# Steroid degradation - Salmonella enterica subsp. enterica serovar Paratyphi A AKU12601
KEGG pathway sek00984
Organism: Salmonella enterica subsp. enterica serovar Paratyphi A AKU12601 (Prokaryotes > Bacteria > Enterobacteria > Salmonella)
Projected from a reference pathway through KEGG orthologs, so not all of it need apply to this organism.
Class: Metabolism > Xenobiotics biodegradation and metabolism

Reactions
3-[(3aS,4S,5R,7aS)-5-Hydroxy-7a-methyl-1-oxooctahydro-1H-inden-4-yl]-3-oxopropanoyl-CoA => Acetyl-CoA + (3aS,4S,5R,7aS)-5-Hydroxy-7a-methyl-1-oxooctahydro-1H-indene-4-carboxyl-CoA. 3-[(3aS,4S,5R,7aS)-5-Hydroxy-7a-methyl-1-oxooctahydro-1H-inden-4-yl]-3-oxopropanoyl-CoA + CoA <=> (3aS,4S,5R,7aS)-5-Hydroxy-7a-methyl-1-oxooctahydro-1H-indene-4-carboxyl-CoA + Acetyl-CoA (R13479, EC 2.3.1.16). Catalysed by acetyl-CoA acyltransferase: SSPA0439, SSPA3559.
9-Carboxy-6-methyl-3,7-dioxononanoyl-CoA => Acetyl-CoA + 7-Carboxy-4-methyl-5-oxoheptanoyl-CoA. 9-Carboxy-6-methyl-3,7-dioxononanoyl-CoA + CoA <=> 7-Carboxy-4-methyl-5-oxoheptanoyl-CoA + Acetyl-CoA (R13483, EC 2.3.1.16). Catalysed by acetyl-CoA acyltransferase: SSPA0439, SSPA3559.
3,24-Dioxocholest-4-en-26-oyl-CoA => Propanoyl-CoA + 3-Oxochol-4-en-24-oyl-CoA. 3,24-Dioxocholest-4-en-26-oyl-CoA + CoA <=> 3-Oxochol-4-en-24-oyl-CoA + Propanoyl-CoA (R13467, EC 2.3.1.16). Catalysed by acetyl-CoA acyltransferase: SSPA0439, SSPA3559.
3,22-Dioxochol-4-en-24-oyl-CoA => Acetyl-CoA + 3-Oxopregnene-20-carboxyl-CoA. 3,22-Dioxochol-4-en-24-oyl-CoA + CoA <=> 3-Oxopregnene-20-carboxyl-CoA + Acetyl-CoA (R13471, EC 2.3.1.16). Catalysed by acetyl-CoA acyltransferase: SSPA0439, SSPA3559.
